# Metabolic pathways - Listeria ivanovii subsp. ivanovii WSLC 3010 (part 1 of 6)
KEGG pathway lii01100
Organism: Listeria ivanovii subsp. ivanovii WSLC 3010 (Prokaryotes > Bacteria > Bacilli > Listeria)
The steps and any description are KEGG's general ones. This genome's genes are matched to them by orthology.
Class: Pathway map

[Fatty acid biosynthesis, elongation (module M00083, complete in this genome)]
Step 1: Acetyl-[acyl-carrier protein] + Malonyl-[acyl-carrier protein] <=> Acetoacetyl-[acp]. Acetyl-[acyl-carrier protein] + Malonyl-[acyl-carrier protein] <=> Acetoacetyl-[acp] + CO2 + Acyl-carrier protein (R04355, EC 2.3.1.179). Catalysed by 3-oxoacyl-[acyl-carrier-protein] synthase II: JL52_11490.
Step 2: Acetoacetyl-[acp] <=> (3R)-3-Hydroxybutanoyl-[acyl-carrier protein]. (3R)-3-Hydroxybutanoyl-[acyl-carrier protein] + NADP+ <=> Acetoacetyl-[acp] + NADPH + H+ (R04533, EC 1.1.1.100). Catalysed by 3-oxoacyl-[acyl-carrier protein] reductase: JL52_02080, fabG (JL52_07080), JL52_09425.
Step 3: (3R)-3-Hydroxybutanoyl-[acyl-carrier protein] <=> But-2-enoyl-[acyl-carrier protein]. (3R)-3-Hydroxybutanoyl-[acyl-carrier protein] <=> But-2-enoyl-[acyl-carrier protein] + H2O (R04428, EC 4.2.1.59). Catalysed by 3-hydroxyacyl-[acyl-carrier-protein] dehydratase: JL52_12835.
Step 4: But-2-enoyl-[acyl-carrier protein] <=> Butyryl-[acp]. Butyryl-[acp] + NAD+ <=> But-2-enoyl-[acyl-carrier protein] + NADH + H+ (R04429, EC 1.3.1.9). Catalysed by enoyl-[acyl-carrier protein] reductase I: JL52_04905; enoyl-[acyl-carrier protein] reductase II: JL52_04055. Alternatively: Butyryl-[acp] + NADP+ <=> But-2-enoyl-[acyl-carrier protein] + NADPH + H+ (R04430, EC 1.3.1.10, 1.3.1.104). Catalysed by enoyl-[acyl-carrier protein] reductase I: JL52_04905; enoyl-[acyl-carrier protein] reductase III: JL52_08810.
Step 5: Butyryl-[acp] + Malonyl-[acyl-carrier protein] <=> 3-Oxohexanoyl-[acp]. Butyryl-[acp] + Malonyl-[acyl-carrier protein] <=> 3-Oxohexanoyl-[acp] + CO2 + Acyl-carrier protein (R04952, EC 2.3.1.179). Catalysed by 3-oxoacyl-[acyl-carrier-protein] synthase II: JL52_11490.
Step 6: 3-Oxohexanoyl-[acp] <=> (3R)-3-Hydroxyhexanoyl-[acyl-carrier protein]. (3R)-3-Hydroxyhexanoyl-[acyl-carrier protein] + NADP+ <=> 3-Oxohexanoyl-[acp] + NADPH + H+ (R04953, EC 1.1.1.100). Catalysed by 3-oxoacyl-[acyl-carrier protein] reductase: JL52_02080, fabG, JL52_09425.
Step 7: (3R)-3-Hydroxyhexanoyl-[acyl-carrier protein] <=> trans-Hex-2-enoyl-[acp]. (3R)-3-Hydroxyhexanoyl-[acyl-carrier protein] <=> trans-Hex-2-enoyl-[acp] + H2O (R04954, EC 4.2.1.59). Catalysed by 3-hydroxyacyl-[acyl-carrier-protein] dehydratase: JL52_12835.
Step 8: trans-Hex-2-enoyl-[acp] <=> Hexanoyl-[acp]. Hexanoyl-[acp] + NAD+ <=> trans-Hex-2-enoyl-[acp] + NADH + H+ (R04955, EC 1.3.1.9). Catalysed by enoyl-[acyl-carrier protein] reductase I: JL52_04905; enoyl-[acyl-carrier protein] reductase II: JL52_04055. Alternatively: Hexanoyl-[acp] + NADP+ <=> trans-Hex-2-enoyl-[acp] + NADPH + H+ (R04956, EC 1.3.1.10, 1.3.1.104). Catalysed by enoyl-[acyl-carrier protein] reductase I: JL52_04905; enoyl-[acyl-carrier protein] reductase III: JL52_08810.
Step 9: Hexanoyl-[acp] + Malonyl-[acyl-carrier protein] <=> 3-Oxooctanoyl-[acp]. Hexanoyl-[acp] + Malonyl-[acyl-carrier protein] <=> 3-Oxooctanoyl-[acp] + CO2 + Acyl-carrier protein (R04957, EC 2.3.1.179). Catalysed by 3-oxoacyl-[acyl-carrier-protein] synthase II: JL52_11490.
Step 10: 3-Oxooctanoyl-[acp] <=> (3R)-3-Hydroxyoctanoyl-[acyl-carrier protein]. (3R)-3-Hydroxyoctanoyl-[acyl-carrier protein] + NADP+ <=> 3-Oxooctanoyl-[acp] + NADPH + H+ (R04536, EC 1.1.1.100). Catalysed by 3-oxoacyl-[acyl-carrier protein] reductase: JL52_02080, fabG, JL52_09425.
Step 11: (3R)-3-Hydroxyoctanoyl-[acyl-carrier protein] <=> trans-Oct-2-enoyl-[acp]. (3R)-3-Hydroxyoctanoyl-[acyl-carrier protein] <=> trans-Oct-2-enoyl-[acp] + H2O (R04537, EC 4.2.1.59). Catalysed by 3-hydroxyacyl-[acyl-carrier-protein] dehydratase: JL52_12835.
Step 12: trans-Oct-2-enoyl-[acp] <=> Octanoyl-[acp]. Octanoyl-[acp] + NAD+ <=> trans-Oct-2-enoyl-[acp] + NADH + H+ (R04958, EC 1.3.1.9). Catalysed by enoyl-[acyl-carrier protein] reductase I: JL52_04905; enoyl-[acyl-carrier protein] reductase II: JL52_04055. Alternatively: Octanoyl-[acp] + NADP+ <=> trans-Oct-2-enoyl-[acp] + NADPH + H+ (R04959, EC 1.3.1.10, 1.3.1.104). Catalysed by enoyl-[acyl-carrier protein] reductase I: JL52_04905; enoyl-[acyl-carrier protein] reductase III: JL52_08810.
Step 13: Octanoyl-[acp] + Malonyl-[acyl-carrier protein] <=> 3-Oxodecanoyl-[acp]. Octanoyl-[acp] + Malonyl-[acyl-carrier protein] <=> 3-Oxodecanoyl-[acp] + CO2 + Acyl-carrier protein (R04960, EC 2.3.1.179). Catalysed by 3-oxoacyl-[acyl-carrier-protein] synthase II: JL52_11490.
Step 14: 3-Oxodecanoyl-[acp] <=> (3R)-3-Hydroxydecanoyl-[acyl-carrier protein]. (3R)-3-Hydroxydecanoyl-[acyl-carrier protein] + NADP+ <=> 3-Oxodecanoyl-[acp] + NADPH (R04534, EC 1.1.1.100). Catalysed by 3-oxoacyl-[acyl-carrier protein] reductase: JL52_02080, fabG, JL52_09425.
Step 15: (3R)-3-Hydroxydecanoyl-[acyl-carrier protein] <=> trans-Dec-2-enoyl-[acp]. (3R)-3-Hydroxydecanoyl-[acyl-carrier protein] <=> trans-Dec-2-enoyl-[acp] + H2O (R04535, EC 4.2.1.59). Catalysed by 3-hydroxyacyl-[acyl-carrier-protein] dehydratase: JL52_12835.
Step 16: trans-Dec-2-enoyl-[acp] <=> Decanoyl-[acp]. Decanoyl-[acp] + NAD+ <=> trans-Dec-2-enoyl-[acp] + NADH + H+ (R04961, EC 1.3.1.9). Catalysed by enoyl-[acyl-carrier protein] reductase I: JL52_04905; enoyl-[acyl-carrier protein] reductase II: JL52_04055. Alternatively: Decanoyl-[acp] + NADP+ <=> trans-Dec-2-enoyl-[acp] + NADPH + H+ (R04962, EC 1.3.1.10, 1.3.1.104). Catalysed by enoyl-[acyl-carrier protein] reductase I: JL52_04905; enoyl-[acyl-carrier protein] reductase III: JL52_08810.
Step 17: Decanoyl-[acp] + Malonyl-[acyl-carrier protein] <=> 3-Oxododecanoyl-[acp]. Decanoyl-[acp] + Malonyl-[acyl-carrier protein] <=> 3-Oxododecanoyl-[acp] + CO2 + Acyl-carrier protein (R04963, EC 2.3.1.179). Catalysed by 3-oxoacyl-[acyl-carrier-protein] synthase II: JL52_11490.
Step 18: 3-Oxododecanoyl-[acp] <=> (3R)-3-Hydroxydodecanoyl-[acyl-carrier protein]. (3R)-3-Hydroxydodecanoyl-[acyl-carrier protein] + NADP+ <=> 3-Oxododecanoyl-[acp] + NADPH + H+ (R04964, EC 1.1.1.100). Catalysed by 3-oxoacyl-[acyl-carrier protein] reductase: JL52_02080, fabG, JL52_09425.
Step 19: (3R)-3-Hydroxydodecanoyl-[acyl-carrier protein] <=> trans-Dodec-2-enoyl-[acp]. (3R)-3-Hydroxydodecanoyl-[acyl-carrier protein] <=> trans-Dodec-2-enoyl-[acp] + H2O (R04965, EC 4.2.1.59). Catalysed by 3-hydroxyacyl-[acyl-carrier-protein] dehydratase: JL52_12835.
Step 20: trans-Dodec-2-enoyl-[acp] <=> Dodecanoyl-[acyl-carrier protein]. Dodecanoyl-[acyl-carrier protein] + NAD+ <=> trans-Dodec-2-enoyl-[acp] + NADH + H+ (R04724, EC 1.3.1.9). Catalysed by enoyl-[acyl-carrier protein] reductase I: JL52_04905; enoyl-[acyl-carrier protein] reductase II: JL52_04055. Alternatively: Dodecanoyl-[acyl-carrier protein] + NADP+ <=> trans-Dodec-2-enoyl-[acp] + NADPH + H+ (R04725, EC 1.3.1.10, 1.3.1.104). Catalysed by enoyl-[acyl-carrier protein] reductase I: JL52_04905; enoyl-[acyl-carrier protein] reductase III: JL52_08810.
Step 21: Dodecanoyl-[acyl-carrier protein] + Malonyl-[acyl-carrier protein] <=> 3-Oxotetradecanoyl-[acp]. Dodecanoyl-[acyl-carrier protein] + Malonyl-[acyl-carrier protein] <=> 3-Oxotetradecanoyl-[acp] + CO2 + Acyl-carrier protein (R04726, EC 2.3.1.179). Catalysed by 3-oxoacyl-[acyl-carrier-protein] synthase II: JL52_11490.
Step 22: 3-Oxotetradecanoyl-[acp] <=> (3R)-3-Hydroxytetradecanoyl-[acyl-carrier protein]. (3R)-3-Hydroxytetradecanoyl-[acyl-carrier protein] + NADP+ <=> 3-Oxotetradecanoyl-[acp] + NADPH + H+ (R04566, EC 1.1.1.100). Catalysed by 3-oxoacyl-[acyl-carrier protein] reductase: JL52_02080, fabG, JL52_09425.
Step 23: (3R)-3-Hydroxytetradecanoyl-[acyl-carrier protein] <=> trans-Tetradec-2-enoyl-[acp]. (3R)-3-Hydroxytetradecanoyl-[acyl-carrier protein] <=> trans-Tetradec-2-enoyl-[acp] + H2O (R04568, EC 4.2.1.59). Catalysed by 3-hydroxyacyl-[acyl-carrier-protein] dehydratase: JL52_12835.
Step 24: trans-Tetradec-2-enoyl-[acp] <=> Tetradecanoyl-[acp]. Tetradecanoyl-[acp] + NAD+ <=> trans-Tetradec-2-enoyl-[acp] + NADH + H+ (R04966, EC 1.3.1.9). Catalysed by enoyl-[acyl-carrier protein] reductase I: JL52_04905; enoyl-[acyl-carrier protein] reductase II: JL52_04055. Alternatively: Tetradecanoyl-[acp] + NADP+ <=> trans-Tetradec-2-enoyl-[acp] + NADPH + H+ (R04967, EC 1.3.1.10, 1.3.1.104). Catalysed by enoyl-[acyl-carrier protein] reductase I: JL52_04905; enoyl-[acyl-carrier protein] reductase III: JL52_08810.
Step 25: Tetradecanoyl-[acp] + Malonyl-[acyl-carrier protein] <=> 3-Oxohexadecanoyl-[acp]. Tetradecanoyl-[acp] + Malonyl-[acyl-carrier protein] <=> 3-Oxohexadecanoyl-[acp] + CO2 + Acyl-carrier protein (R04968, EC 2.3.1.179). Catalysed by 3-oxoacyl-[acyl-carrier-protein] synthase II: JL52_11490.
Step 26: 3-Oxohexadecanoyl-[acp] <=> (3R)-3-Hydroxypalmitoyl-[acyl-carrier protein]. (3R)-3-Hydroxypalmitoyl-[acyl-carrier protein] + NADP+ <=> 3-Oxohexadecanoyl-[acp] + NADPH + H+ (R04543, EC 1.1.1.100). Catalysed by 3-oxoacyl-[acyl-carrier protein] reductase: JL52_02080, fabG, JL52_09425.
Step 27: (3R)-3-Hydroxypalmitoyl-[acyl-carrier protein] <=> trans-Hexadec-2-enoyl-[acp]. (3R)-3-Hydroxypalmitoyl-[acyl-carrier protein] <=> trans-Hexadec-2-enoyl-[acp] + H2O (R04544, EC 4.2.1.59). Catalysed by 3-hydroxyacyl-[acyl-carrier-protein] dehydratase: JL52_12835.
Step 28: trans-Hexadec-2-enoyl-[acp] <=> Hexadecanoyl-[acp]. Hexadecanoyl-[acp] + NAD+ <=> trans-Hexadec-2-enoyl-[acp] + NADH + H+ (R04969, EC 1.3.1.9). Catalysed by enoyl-[acyl-carrier protein] reductase I: JL52_04905; enoyl-[acyl-carrier protein] reductase II: JL52_04055. Alternatively: Hexadecanoyl-[acp] + NADP+ <=> trans-Hexadec-2-enoyl-[acp] + NADPH + H+ (R04970, EC 1.3.1.10, 1.3.1.104). Catalysed by enoyl-[acyl-carrier protein] reductase I: JL52_04905; enoyl-[acyl-carrier protein] reductase III: JL52_08810.

[Cobalamin biosynthesis, anaerobic, uroporphyrinogen III => sirohydrochlorin => cobyrinate a,c-diamide (module M00924, complete in this genome)]
Step 1: Uroporphyrinogen III <=> Precorrin 2. 2 S-Adenosyl-L-methionine + Uroporphyrinogen III <=> 2 S-Adenosyl-L-homocysteine + Precorrin 2 (R03194, EC 2.1.1.107). Catalysed by uroporphyrinogen III methyltransferase / synthase: JL52_05995.
Step 2: Precorrin 2 <=> Sirohydrochlorin. Precorrin 2 + NAD+ <=> Sirohydrochlorin + NADH + H+ (R03947, EC 1.3.1.76). Catalysed by precorrin-2 dehydrogenase: JL52_05685.
Step 3: Sirohydrochlorin <=> Cobalt-sirohydrochlorin. Sirohydrochlorin + Cobalt ion <=> Cobalt-sirohydrochlorin + 2 H+ (R05807, EC 4.99.1.3). Catalysed by sirohydrochlorin cobaltochelatase: JL52_06000.
Step 4: Cobalt-sirohydrochlorin <=> Cobalt-factor III. Cobalt-sirohydrochlorin + S-Adenosyl-L-methionine <=> Cobalt-factor III + S-Adenosyl-L-homocysteine (R05808, EC 2.1.1.151). Catalysed by precorrin-2/cobalt-factor-2 C20-methyltransferase: JL52_06005.
Step 5: Cobalt-factor III <=> Cobalt-precorrin 4. S-Adenosyl-L-methionine + Cobalt-factor III + Reduced acceptor <=> S-Adenosyl-L-homocysteine + Cobalt-precorrin 4 + Acceptor (R11580, EC 2.1.1.272). Catalysed by precorrin-3B C17-methyltransferase / cobalt-factor III methyltransferase: cbiH (JL52_05985).
Step 6: Cobalt-precorrin 4 <=> Cobalt-precorrin 5A. Cobalt-precorrin 4 + S-Adenosyl-L-methionine <=> Cobalt-precorrin 5A + S-Adenosyl-L-homocysteine (R05810, EC 2.1.1.271). Catalysed by precorrin-4/cobalt-precorrin-4 C11-methyltransferase: cbiF (JL52_05975).
Step 7: Cobalt-precorrin 5A <=> Cobalt-precorrin 5B. Cobalt-precorrin 5A + H2O <=> Cobalt-precorrin 5B + Acetaldehyde (R07772, EC 3.7.1.12). Catalysed by cobalt-precorrin 5A hydrolase: JL52_05980.
Step 8: Cobalt-precorrin 5B <=> Cobalt-precorrin 6. Cobalt-precorrin 5B + S-Adenosyl-L-methionine <=> Cobalt-precorrin 6 + S-Adenosyl-L-homocysteine (R07773, EC 2.1.1.195). Catalysed by cobalt-precorrin-5B (C1)-methyltransferase: JL52_05960.
Step 9: Cobalt-precorrin 6 <=> Cobalt-dihydro-precorrin 6. Cobalt-precorrin 6 + NADH + H+ <=> Cobalt-dihydro-precorrin 6 + NAD+ (R05812, EC 1.3.1.106). Catalysed by precorrin-6A/cobalt-precorrin-6A reductase: JL52_05990.
Step 10: Cobalt-dihydro-precorrin 6 <=> Cobalt-precorrin 7. Cobalt-dihydro-precorrin 6 + S-Adenosyl-L-methionine <=> Cobalt-precorrin 7 + S-Adenosyl-L-homocysteine + CO2 (R07774, EC 2.1.1.196). Catalysed by cobalt-precorrin-6B (C15)-methyltransferase: JL52_05970.
Step 11: Cobalt-precorrin 7 <=> Cobalt-precorrin 8. Cobalt-precorrin 7 + S-Adenosyl-L-methionine <=> Cobalt-precorrin 8 + S-Adenosyl-L-homocysteine (R07775, EC 2.1.1.289). Catalysed by cobalt-precorrin-7 (C5)-methyltransferase: JL52_05965.
Step 12: Cobalt-precorrin 8 <=> Cobyrinate (R05814, EC 5.4.99.60). Catalysed by precorrin-8X/cobalt-precorrin-8 methylmutase: cbiC (JL52_05955).
Step 13: Cobyrinate <=> Cob(II)yrinate a,c diamide. Cobyrinate + 2 L-Glutamine + 2 ATP + 2 H2O <=> Cob(II)yrinate a,c diamide + 2 L-Glutamate + 2 ADP + 2 Orthophosphate (R05815, EC 6.3.5.11). Catalysed by cobyrinic acid a,c-diamide synthase: JL52_05945.

[Tetrahydrofolate biosynthesis, GTP => THF (module M00126, complete in this genome)]
Step 1: GTP <=> Formamidopyrimidine nucleoside triphosphate. GTP + H2O <=> Formamidopyrimidine nucleoside triphosphate (R00428, EC 3.5.4.16). Catalysed by GTP cyclohydrolase IA: JL52_10080.
Step 2: Formamidopyrimidine nucleoside triphosphate <=> 2,5-Diaminopyrimidine nucleoside triphosphate. Formamidopyrimidine nucleoside triphosphate + H2O <=> 2,5-Diaminopyrimidine nucleoside triphosphate + Formate (R05046, EC 3.5.4.16). Catalysed by GTP cyclohydrolase IA: JL52_10080.
Step 3: 2,5-Diaminopyrimidine nucleoside triphosphate <=> 2,5-Diamino-6-(5'-triphosphoryl-3',4'-trihydroxy-2'-oxopentyl)-amino-4-oxopyrimidine (R05048, EC 3.5.4.16). Catalysed by GTP cyclohydrolase IA: JL52_10080.
Step 4: 2,5-Diamino-6-(5'-triphosphoryl-3',4'-trihydroxy-2'-oxopentyl)-amino-4-oxopyrimidine <=> 7,8-Dihydroneopterin 3'-triphosphate. 7,8-Dihydroneopterin 3'-triphosphate + H2O <=> 2,5-Diamino-6-(5'-triphosphoryl-3',4'-trihydroxy-2'-oxopentyl)-amino-4-oxopyrimidine (R04639, EC 3.5.4.16). Catalysed by GTP cyclohydrolase IA: JL52_10080.
Step 5: 7,8-Dihydroneopterin 3'-triphosphate <=> Dihydroneopterin phosphate. 7,8-Dihydroneopterin 3'-triphosphate + H2O <=> Dihydroneopterin phosphate + Diphosphate (R04638, EC 3.6.1.67). Catalysed by dihydroneopterin triphosphate diphosphatase: JL52_13940.
Step 6: Dihydroneopterin phosphate <=> 7,8-Dihydroneopterin. Reaction R04621. No gene is listed for this step.
Step 7: 7,8-Dihydroneopterin <=> 6-(Hydroxymethyl)-7,8-dihydropterin. 7,8-Dihydroneopterin <=> Glycolaldehyde + 6-(Hydroxymethyl)-7,8-dihydropterin (R03504, EC 4.1.2.25). Catalysed by 7,8-dihydroneopterin aldolase/epimerase/oxygenase: JL52_01245.
Step 8: 6-(Hydroxymethyl)-7,8-dihydropterin <=> 6-Hydroxymethyl-7,8-dihydropterin diphosphate. ATP + 6-(Hydroxymethyl)-7,8-dihydropterin <=> AMP + 6-Hydroxymethyl-7,8-dihydropterin diphosphate (R03503, EC 2.7.6.3). Catalysed by 2-amino-4-hydroxy-6-hydroxymethyldihydropteridine diphosphokinase: JL52_01250.
Step 9: From the product of step 7: 6-(Hydroxymethyl)-7,8-dihydropterin <=> Dihydropteroate. 6-(Hydroxymethyl)-7,8-dihydropterin + 4-Aminobenzoate <=> Dihydropteroate + H2O (R03066, EC 2.5.1.15). Catalysed by dihydropteroate synthase: JL52_01240.
Step 10: From the product of step 8: 6-Hydroxymethyl-7,8-dihydropterin diphosphate <=> Dihydropteroate. 6-Hydroxymethyl-7,8-dihydropterin diphosphate + 4-Aminobenzoate <=> Diphosphate + Dihydropteroate (R03067, EC 2.5.1.15). Catalysed by dihydropteroate synthase: JL52_01240.
Step 11: Dihydropteroate <=> Dihydrofolate. ATP + Dihydropteroate + L-Glutamate <=> ADP + Orthophosphate + Dihydrofolate (R02237, EC 6.3.2.12, 6.3.2.17). Catalysed by dihydrofolate synthase / folylpolyglutamate synthase: JL52_07900.
Step 12: Dihydrofolate <=> Tetrahydrofolate. Tetrahydrofolate + NAD+ <=> Dihydrofolate + NADH + H+ (R00936, EC 1.5.1.3). Catalysed by dihydrofolate reductase: JL52_09765. Alternatively: Tetrahydrofolate + NADP+ <=> Dihydrofolate + NADPH + H+ (R00939, EC 1.5.1.3). Catalysed by dihydrofolate reductase: JL52_09765.

[Pentose phosphate pathway (Pentose phosphate cycle) (module M00004, complete in this genome)]
Step 1: beta-D-Glucose 6-phosphate <=> D-Glucono-1,5-lactone 6-phosphate. beta-D-Glucose 6-phosphate + NADP+ <=> D-Glucono-1,5-lactone 6-phosphate + NADPH + H+ (R02736, EC 1.1.1.363, 1.1.1.49). Catalysed by glucose-6-phosphate 1-dehydrogenase: JL52_10310. Alternatively: beta-D-Glucose 6-phosphate + NAD+ <=> D-Glucono-1,5-lactone 6-phosphate + NADH + H+ (R10907, EC 1.1.1.363). Catalysed by glucose-6-phosphate 1-dehydrogenase: JL52_10310.
Step 2: D-Glucono-1,5-lactone 6-phosphate <=> 6-Phospho-D-gluconate. D-Glucono-1,5-lactone 6-phosphate + H2O <=> 6-Phospho-D-gluconate (R02035, EC 3.1.1.31). Catalysed by 6-phosphogluconolactonase: JL52_02705.
Step 3: 6-Phospho-D-gluconate <=> D-Ribulose 5-phosphate. 6-Phospho-D-gluconate + NADP+ <=> D-Ribulose 5-phosphate + CO2 + NADPH + H+ (R01528, EC 1.1.1.44). Catalysed by 6-phosphogluconate dehydrogenase: JL52_06990. Alternatively: 6-Phospho-D-gluconate + NAD+ <=> D-Ribulose 5-phosphate + CO2 + NADH + H+ (R10221, EC 1.1.1.343). Catalysed by 6-phosphogluconate dehydrogenase: JL52_06990.
Step 4: D-Ribulose 5-phosphate <=> D-Xylulose 5-phosphate (R01529, EC 5.1.3.1). Catalysed by ribulose-phosphate 3-epimerase: JL52_02350, JL52_02380, JL52_03660, JL52_09480, JL52_13600, JL52_13610.
Step 5: From the product of step 3: D-Ribulose 5-phosphate <=> D-Ribose 5-phosphate. D-Ribose 5-phosphate <=> D-Ribulose 5-phosphate (R01056, EC 5.3.1.6). Catalysed by ribose 5-phosphate isomerase A: JL52_04935; ribose 5-phosphate isomerase B: JL52_02345, JL52_03665, JL52_13615, JL52_13675.
Step 6: D-Ribose 5-phosphate + D-Xylulose 5-phosphate <=> Sedoheptulose 7-phosphate + D-Glyceraldehyde 3-phosphate. Sedoheptulose 7-phosphate + D-Glyceraldehyde 3-phosphate <=> D-Ribose 5-phosphate + D-Xylulose 5-phosphate (R01641, EC 2.2.1.1). Catalysed by transketolase: JL52_05210, JL52_05215, JL52_06635, JL52_13605.
Step 7: Sedoheptulose 7-phosphate + D-Glyceraldehyde 3-phosphate <=> D-Erythrose 4-phosphate + D-Fructose 6-phosphate (R08575, EC 2.2.1.2). Catalysed by transaldolase: JL52_14180.
Step 8: D-Erythrose 4-phosphate + D-Xylulose 5-phosphate <=> D-Fructose 6-phosphate + D-Glyceraldehyde 3-phosphate. D-Fructose 6-phosphate + D-Glyceraldehyde 3-phosphate <=> D-Erythrose 4-phosphate + D-Xylulose 5-phosphate (R01067, EC 2.2.1.1). Catalysed by transketolase: JL52_05210, JL52_05215, JL52_06635, JL52_13605.
Step 9: D-Fructose 6-phosphate <=> alpha-D-Glucose 6-phosphate. alpha-D-Glucose 6-phosphate <=> D-Fructose 6-phosphate (R13199, EC 5.3.1.9). Catalysed by glucose-6-phosphate isomerase: JL52_12045.
Step 10: alpha-D-Glucose 6-phosphate <=> beta-D-Glucose 6-phosphate (R02739, EC 5.3.1.9). Catalysed by glucose-6-phosphate isomerase: JL52_12045.

[Valine/isoleucine biosynthesis, pyruvate => valine / 2-oxobutanoate => isoleucine (module M00019, complete in this genome)]
Step 1: Pyruvate <=> (S)-2-Acetolactate. (S)-2-Acetolactate + CO2 <=> 2 Pyruvate (R00226, EC 2.2.1.6). Catalysed by acetolactate synthase I/II/III large subunit: JL52_10340, JL52_10450; acetolactate synthase I/III small subunit: JL52_10345.
Step 2: (S)-2-Acetolactate <=> 3-Hydroxy-3-methyl-2-oxobutanoic acid (R05071, EC 1.1.1.86). Catalysed by ketol-acid reductoisomerase: JL52_10350.
Step 3: 3-Hydroxy-3-methyl-2-oxobutanoic acid => (R)-2,3-Dihydroxy-3-methylbutanoate. (R)-2,3-Dihydroxy-3-methylbutanoate + NADP+ <=> 3-Hydroxy-3-methyl-2-oxobutanoic acid + NADPH + H+ (R04440, EC 1.1.1.86). Catalysed by ketol-acid reductoisomerase: JL52_10350.
Alternative to steps 2-3: (S)-2-Acetolactate => (R)-2,3-Dihydroxy-3-methylbutanoate. (R)-2,3-Dihydroxy-3-methylbutanoate + NADP+ <=> (S)-2-Acetolactate + NADPH + H+ (R04439, EC 1.1.1.86). Catalysed by ketol-acid reductoisomerase: JL52_10350.
Step 4: (R)-2,3-Dihydroxy-3-methylbutanoate <=> 3-Methyl-2-oxobutanoic acid. (R)-2,3-Dihydroxy-3-methylbutanoate <=> 3-Methyl-2-oxobutanoic acid + H2O (R04441, EC 4.2.1.9). Catalysed by dihydroxy-acid dehydratase: JL52_10335.
Step 5: 3-Methyl-2-oxobutanoic acid <=> L-Valine. L-Valine + 2-Oxoglutarate <=> 3-Methyl-2-oxobutanoic acid + L-Glutamate (R01214, EC 2.6.1.42). Catalysed by branched-chain amino acid aminotransferase: JL52_04950.
Step 6: New starting compound: 2-Oxobutanoate <=> (S)-2-Aceto-2-hydroxybutanoate. Pyruvate + 2-Oxobutanoate <=> (S)-2-Aceto-2-hydroxybutanoate + CO2 (R08648, EC 2.2.1.6). Catalysed by acetolactate synthase I/II/III large subunit: JL52_10340, JL52_10450; acetolactate synthase I/III small subunit: JL52_10345.
Step 7: (S)-2-Aceto-2-hydroxybutanoate <=> (R)-3-Hydroxy-3-methyl-2-oxopentanoate (R05069, EC 1.1.1.86). Catalysed by ketol-acid reductoisomerase: JL52_10350.
Step 8: (R)-3-Hydroxy-3-methyl-2-oxopentanoate => (R)-2,3-Dihydroxy-3-methylpentanoate. (R)-2,3-Dihydroxy-3-methylpentanoate + NADP+ <=> (R)-3-Hydroxy-3-methyl-2-oxopentanoate + NADPH + H+ (R05068, EC 1.1.1.86). Catalysed by ketol-acid reductoisomerase: JL52_10350.
Step 9: (R)-2,3-Dihydroxy-3-methylpentanoate <=> (S)-3-Methyl-2-oxopentanoic acid. (R)-2,3-Dihydroxy-3-methylpentanoate <=> (S)-3-Methyl-2-oxopentanoic acid + H2O (R05070, EC 4.2.1.9). Catalysed by dihydroxy-acid dehydratase: JL52_10335.
Step 10: (S)-3-Methyl-2-oxopentanoic acid <=> L-Isoleucine. L-Isoleucine + 2-Oxoglutarate <=> (S)-3-Methyl-2-oxopentanoic acid + L-Glutamate (R02199, EC 2.6.1.42). Catalysed by branched-chain amino acid aminotransferase: JL52_04950.

[De novo purine biosynthesis, PRPP + glutamine => IMP (module M00048, complete in this genome)]
Step 1: 5-Phospho-alpha-D-ribose 1-diphosphate + L-Glutamine <=> 5-Phosphoribosylamine. 5-Phosphoribosylamine + Diphosphate + L-Glutamate <=> L-Glutamine + 5-Phospho-alpha-D-ribose 1-diphosphate + H2O (R01072, EC 2.4.2.14). Catalysed by amidophosphoribosyltransferase: JL52_09220.
Step 2: 5-Phosphoribosylamine <=> 5'-Phosphoribosylglycinamide. ATP + 5-Phosphoribosylamine + Glycine <=> ADP + Orthophosphate + 5'-Phosphoribosylglycinamide (R04144, EC 6.3.4.13). Catalysed by phosphoribosylamine---glycine ligase: JL52_09200.
Step 3: 5'-Phosphoribosylglycinamide <=> 5'-Phosphoribosyl-N-formylglycinamide. 10-Formyltetrahydrofolate + 5'-Phosphoribosylglycinamide <=> Tetrahydrofolate + 5'-Phosphoribosyl-N-formylglycinamide (R04325, EC 2.1.2.2). Catalysed by phosphoribosylglycinamide formyltransferase 1: JL52_09210.
Step 4: 5'-Phosphoribosyl-N-formylglycinamide <=> 2-(Formamido)-N1-(5'-phosphoribosyl)acetamidine. ATP + 5'-Phosphoribosyl-N-formylglycinamide + L-Glutamine + H2O <=> ADP + Orthophosphate + 2-(Formamido)-N1-(5'-phosphoribosyl)acetamidine + L-Glutamate (R04463, EC 6.3.5.3). Catalysed by phosphoribosylformylglycinamidine synthase subunit PurS: JL52_09235; phosphoribosylformylglycinamidine synthase subunit PurQ / glutaminase: JL52_09230; phosphoribosylformylglycinamidine synthase subunit PurL: JL52_09225.
Step 5: 2-(Formamido)-N1-(5'-phosphoribosyl)acetamidine <=> Aminoimidazole ribotide. ATP + 2-(Formamido)-N1-(5'-phosphoribosyl)acetamidine <=> ADP + Orthophosphate + Aminoimidazole ribotide (R04208, EC 6.3.3.1). Catalysed by phosphoribosylformylglycinamidine cyclo-ligase: JL52_09215.
Step 6: Aminoimidazole ribotide <=> 5-Carboxyamino-1-(5-phospho-D-ribosyl)imidazole. ATP + Aminoimidazole ribotide + HCO3- <=> ADP + Orthophosphate + 5-Carboxyamino-1-(5-phospho-D-ribosyl)imidazole (R07404, EC 6.3.4.18). Catalysed by 5-(carboxyamino)imidazole ribonucleotide synthase: JL52_09250.
Step 7: 5-Carboxyamino-1-(5-phospho-D-ribosyl)imidazole <=> 1-(5-Phospho-D-ribosyl)-5-amino-4-imidazolecarboxylate (R07405, EC 5.4.99.18). Catalysed by 5-(carboxyamino)imidazole ribonucleotide mutase: JL52_09255.
Step 8: 1-(5-Phospho-D-ribosyl)-5-amino-4-imidazolecarboxylate <=> 1-(5'-Phosphoribosyl)-5-amino-4-(N-succinocarboxamide)-imidazole. ATP + 1-(5-Phospho-D-ribosyl)-5-amino-4-imidazolecarboxylate + L-Aspartate <=> ADP + Orthophosphate + 1-(5'-Phosphoribosyl)-5-amino-4-(N-succinocarboxamide)-imidazole (R04591, EC 6.3.2.6). Catalysed by phosphoribosylaminoimidazole-succinocarboxamide synthase: JL52_09240.
Step 9: 1-(5'-Phosphoribosyl)-5-amino-4-(N-succinocarboxamide)-imidazole <=> 1-(5'-Phosphoribosyl)-5-amino-4-imidazolecarboxamide. 1-(5'-Phosphoribosyl)-5-amino-4-(N-succinocarboxamide)-imidazole <=> Fumarate + 1-(5'-Phosphoribosyl)-5-amino-4-imidazolecarboxamide (R04559, EC 4.3.2.2). Catalysed by adenylosuccinate lyase: JL52_09245.
Step 10: 1-(5'-Phosphoribosyl)-5-amino-4-imidazolecarboxamide <=> 1-(5'-Phosphoribosyl)-5-formamido-4-imidazolecarboxamide. 10-Formyltetrahydrofolate + 1-(5'-Phosphoribosyl)-5-amino-4-imidazolecarboxamide <=> Tetrahydrofolate + 1-(5'-Phosphoribosyl)-5-formamido-4-imidazolecarboxamide (R04560, EC 2.1.2.3). Catalysed by phosphoribosylaminoimidazolecarboxamide formyltransferase / IMP cyclohydrolase: purH (JL52_09205).
Step 11: 1-(5'-Phosphoribosyl)-5-formamido-4-imidazolecarboxamide <=> IMP. IMP + H2O <=> 1-(5'-Phosphoribosyl)-5-formamido-4-imidazolecarboxamide (R01127, EC 3.5.4.10). Catalysed by phosphoribosylaminoimidazolecarboxamide formyltransferase / IMP cyclohydrolase: purH.

[Histidine biosynthesis, PRPP => histidine (module M00026, complete in this genome)]
Step 1: 5-Phospho-alpha-D-ribose 1-diphosphate <=> 1-(5-Phospho-D-ribosyl)-ATP. 1-(5-Phospho-D-ribosyl)-ATP + Diphosphate <=> ATP + 5-Phospho-alpha-D-ribose 1-diphosphate (R01071, EC 2.4.2.17). Catalysed by ATP phosphoribosyltransferase: JL52_02755; ATP phosphoribosyltransferase regulatory subunit: JL52_02760.
Step 2: 1-(5-Phospho-D-ribosyl)-ATP <=> Phosphoribosyl-AMP. 1-(5-Phospho-D-ribosyl)-ATP + H2O <=> Phosphoribosyl-AMP + Diphosphate (R04035, EC 3.6.1.31). Catalysed by phosphoribosyl-ATP pyrophosphohydrolase: JL52_02720.
Step 3: Phosphoribosyl-AMP <=> 5-(5-Phospho-D-ribosylaminoformimino)-1-(5-phosphoribosyl)-imidazole-4-carboxamide. Phosphoribosyl-AMP + H2O <=> 5-(5-Phospho-D-ribosylaminoformimino)-1-(5-phosphoribosyl)-imidazole-4-carboxamide (R04037, EC 3.5.4.19). Catalysed by phosphoribosyl-AMP cyclohydrolase: JL52_02725.
Step 4: 5-(5-Phospho-D-ribosylaminoformimino)-1-(5-phosphoribosyl)-imidazole-4-carboxamide <=> N-(5'-Phospho-D-1'-ribulosylformimino)-5-amino-1-(5''-phospho-D-ribosyl)-4-imidazolecarboxamide (R04640, EC 5.3.1.16). Catalysed by phosphoribosylformimino-5-aminoimidazole carboxamide ribotide isomerase: JL52_02735.
Step 5: N-(5'-Phospho-D-1'-ribulosylformimino)-5-amino-1-(5''-phospho-D-ribosyl)-4-imidazolecarboxamide <=> D-erythro-1-(Imidazol-4-yl)glycerol 3-phosphate. N-(5'-Phospho-D-1'-ribulosylformimino)-5-amino-1-(5''-phospho-D-ribosyl)-4-imidazolecarboxamide + L-Glutamine <=> D-erythro-1-(Imidazol-4-yl)glycerol 3-phosphate + 1-(5'-Phosphoribosyl)-5-amino-4-imidazolecarboxamide + L-Glutamate (R04558, EC 4.3.2.10). Catalysed by imidazole glycerol-phosphate synthase subunit HisF: JL52_02730; imidazole glycerol-phosphate synthase subunit HisH: hisH (JL52_02740).
Step 6: D-erythro-1-(Imidazol-4-yl)glycerol 3-phosphate <=> 3-(Imidazol-4-yl)-2-oxopropyl phosphate. D-erythro-1-(Imidazol-4-yl)glycerol 3-phosphate <=> 3-(Imidazol-4-yl)-2-oxopropyl phosphate + H2O (R03457, EC 4.2.1.19). Catalysed by imidazoleglycerol-phosphate dehydratase: hisB (JL52_02745).
Step 7: 3-(Imidazol-4-yl)-2-oxopropyl phosphate <=> L-Histidinol phosphate. L-Histidinol phosphate + 2-Oxoglutarate <=> 3-(Imidazol-4-yl)-2-oxopropyl phosphate + L-Glutamate (R03243, EC 2.6.1.9). Catalysed by histidinol-phosphate aminotransferase: JL52_10040.
Step 8: L-Histidinol phosphate <=> L-Histidinol. L-Histidinol phosphate + H2O <=> L-Histidinol + Orthophosphate (R03013, EC 3.1.3.15). Catalysed by histidinol-phosphatase (PHP family): JL52_02765.
Step 9: L-Histidinol <=> L-Histidinal. L-Histidinol + NAD+ <=> L-Histidinal + NADH + H+ (R03012, EC 1.1.1.23). Catalysed by histidinol dehydrogenase: JL52_02750.
Step 10: L-Histidinal <=> L-Histidine. L-Histidinal + H2O + NAD+ <=> L-Histidine + NADH + H+ (R01163, EC 1.1.1.23). Catalysed by histidinol dehydrogenase: JL52_02750.

[Glycolysis (Embden-Meyerhof pathway), glucose => pyruvate (module M00001, complete in this genome)]
Step 1: alpha-D-Glucose <=> alpha-D-Glucose 6-phosphate. ATP + alpha-D-Glucose <=> ADP + alpha-D-Glucose 6-phosphate (R01786, EC 2.7.1.2). Catalysed by glucokinase: JL52_02475, JL52_06805.
Step 2: alpha-D-Glucose 6-phosphate <=> D-Fructose 6-phosphate. Reaction R13199 (JL52_12045), as in step 9 of module M00004.
Step 3: D-Fructose 6-phosphate <=> D-Fructose 1,6-bisphosphate. ATP + D-Fructose 6-phosphate <=> ADP + D-Fructose 1,6-bisphosphate (R00756, EC 2.7.1.11). Catalysed by 6-phosphofructokinase 1: JL52_08000.
Step 4: D-Fructose 1,6-bisphosphate <=> Glycerone phosphate + D-Glyceraldehyde 3-phosphate (R01068, EC 4.1.2.13). Catalysed by fructose-bisphosphate aldolase, class II: JL52_01800, JL52_11175, JL52_11180.
Step 5: Glycerone phosphate <=> D-Glyceraldehyde 3-phosphate. D-Glyceraldehyde 3-phosphate <=> Glycerone phosphate (R01015, EC 5.3.1.1). Catalysed by triosephosphate isomerase (TIM): tpiA (JL52_12470).
Step 6: D-Glyceraldehyde 3-phosphate <=> 3-Phospho-D-glyceroyl phosphate. D-Glyceraldehyde 3-phosphate + Orthophosphate + NAD+ <=> 3-Phospho-D-glyceroyl phosphate + NADH + H+ (R01061, EC 1.2.1.12). Catalysed by glyceraldehyde 3-phosphate dehydrogenase (phosphorylating): JL52_12480.
Step 7: 3-Phospho-D-glyceroyl phosphate <=> 3-Phospho-D-glycerate. ATP + 3-Phospho-D-glycerate <=> ADP + 3-Phospho-D-glyceroyl phosphate (R01512, EC 2.7.2.3). Catalysed by phosphoglycerate kinase: JL52_12475.
Step 8: 3-Phospho-D-glycerate <=> 2-Phospho-D-glycerate. 2-Phospho-D-glycerate <=> 3-Phospho-D-glycerate (R01518, EC 5.4.2.11, 5.4.2.12). Catalysed by 2,3-bisphosphoglycerate-dependent phosphoglycerate mutase: gpmA (JL52_11510); 2,3-bisphosphoglycerate-independent phosphoglycerate mutase: JL52_12465.
Step 9: 2-Phospho-D-glycerate <=> Phosphoenolpyruvate. 2-Phospho-D-glycerate <=> Phosphoenolpyruvate + H2O (R00658, EC 4.2.1.11). Catalysed by enolase 1/2/3: eno (JL52_12460).
